One subsystem of AGORA2 Streptococcus pneumoniae GA17545, a genome-scale metabolic model of Streptococcus pneumoniae GA17545, version 2.01: 140 reactions and 116 genes.

- 4-Aminobenzoate [extracellular space] + proton [extracellular space] → 4-Aminobenzoate [cytosol] + proton [cytosol]. 4-aminobenzoic acid transport via proton symport, no gene assigned.
- Acetaldehyde [extracellular space] ⇌ Acetaldehyde [cytosol]. Acetaldehyde Reversible Transport, no gene assigned. MetaNetX MNXR95212.
- N-acetyl-D-glucosamine [extracellular space] + proton [extracellular space] → N-acetyl-D-glucosamine [cytosol] + proton [cytosol]. N-acetylglucosamine transport via proton symport irreversible, no gene assigned.
- N-acetyl-D-glucosamine [extracellular space] + Phosphoenolpyruvate [cytosol] → N-acetyl-D-glucosamine 6-phosphate(2-) [cytosol] + Pyruvate [cytosol]. N-Acetyl-D-glucosamine transport via PEP:Pyr PTS (EC 2.7.1.69), encoded by CN08_RS10885 and CN08_RS10885 and unknown gene and CN08_RS08495. MetaNetX MNXR81468.
- N-acetylneuraminate [extracellular space] + ATP [cytosol] + Water [cytosol] → N-acetylneuraminate [cytosol] + ADP [cytosol] + proton [cytosol] + hydrogenphosphate [cytosol]. N-acetylneuraminic acid uptake via ABC transporter, no gene assigned.
- Acetate [extracellular space] ⇌ Acetate [cytosol]. acetate transporter, no gene assigned.
- Adenine [extracellular space] + proton [extracellular space] → Adenine [cytosol] + proton [cytosol]. adenine transport in via proton symport, no gene assigned.
- L-alanyl-L-aspartate [extracellular space] + ATP [cytosol] + Water [cytosol] → ADP [cytosol] + L-alanyl-L-aspartate [cytosol] + proton [cytosol] + hydrogenphosphate [cytosol]. L-alanyl-L-aspartate transport via ABC system, encoded by CN08_RS11810 or CN08_RS11820 or CN08_RS11815 or (CN08_RS07005 or CN08_RS11830 or CN08_RS14105 or CN08_RS10110 or CN08_RS04770). MetaNetX MNXR66728.
- L-alanyl-L-glutamine [extracellular space] + ATP [cytosol] + Water [cytosol] → ADP [cytosol] + L-alanyl-L-glutamine [cytosol] + proton [cytosol] + hydrogenphosphate [cytosol]. L-alanyl-L-glutamine transport via ABC system, encoded by CN08_RS11810 or CN08_RS11820 or CN08_RS11815 or (CN08_RS07005 or CN08_RS11830 or CN08_RS14105 or CN08_RS10110 or CN08_RS04770). MetaNetX MNXR66733.
- L-alanyl-L-glutamate [extracellular space] + ATP [cytosol] + Water [cytosol] → ADP [cytosol] + L-alanyl-L-glutamate [cytosol] + proton [cytosol] + hydrogenphosphate [cytosol]. L-alanyl-L-glutamate transport via ABC system, encoded by CN08_RS11810 or CN08_RS11820 or CN08_RS11815 or (CN08_RS11830 or CN08_RS07005 or CN08_RS14105 or CN08_RS10110 or CN08_RS04770). MetaNetX MNXR27782.
- L-alanylglycine [extracellular space] + ATP [cytosol] + Water [cytosol] → ADP [cytosol] + L-alanylglycine [cytosol] + proton [cytosol] + hydrogenphosphate [cytosol]. L-alanylglycine transport via ABC system, encoded by CN08_RS11810 or CN08_RS11820 or CN08_RS11815 or (CN08_RS11830 or CN08_RS07005 or CN08_RS14105 or CN08_RS10110 or CN08_RS04770). MetaNetX MNXR66734.
- L-alanyl-L-histidine [extracellular space] + ATP [cytosol] + Water [cytosol] → ADP [cytosol] + L-alanyl-L-histidine [cytosol] + proton [cytosol] + hydrogenphosphate [cytosol]. L-alanyl-L-histidine transport via ABC system, encoded by CN08_RS11810 or CN08_RS11820 or CN08_RS11815 or (CN08_RS07005 or CN08_RS11830 or CN08_RS14105 or CN08_RS10110 or CN08_RS04770). MetaNetX MNXR66735.
- L-alanyl-L-leucine [extracellular space] + ATP [cytosol] + Water [cytosol] → ADP [cytosol] + L-alanyl-L-leucine [cytosol] + proton [cytosol] + hydrogenphosphate [cytosol]. L-alanyl-L-leucine transport via ABC system, encoded by CN08_RS11810 or CN08_RS11820 or CN08_RS11815 or (CN08_RS07005 or CN08_RS11830 or CN08_RS14105 or CN08_RS10110 or CN08_RS04770). MetaNetX MNXR66736.
- L-alanyl-L-threonine [extracellular space] + ATP [cytosol] + Water [cytosol] → ADP [cytosol] + L-alanyl-L-threonine [cytosol] + proton [cytosol] + hydrogenphosphate [cytosol]. L-alanyl-L-threonine transport via ABC system, encoded by CN08_RS11810 or CN08_RS11820 or CN08_RS11815 or (CN08_RS07005 or CN08_RS11830 or CN08_RS14105 or CN08_RS10110 or CN08_RS04770). MetaNetX MNXR79909.
- L-alanine [extracellular space] + proton [extracellular space] ⇌ L-alanine [cytosol] + proton [cytosol]. L-Alanine Reversible Transport via Proton Symport, no gene assigned. MetaNetX MNXR95704.
- Arbutin [extracellular space] + Phosphoenolpyruvate [cytosol] → Arbutin 6-phosphate [cytosol] + Pyruvate [cytosol]. arbutin transport via PEP:Pyr PTS, encoded by CN08_RS08495 and unknown gene and CN08_RS05735 and CN08_RS05735 and CN08_RS05735. MetaNetX MNXR27756.
- L-arabinose [extracellular space] + ATP [cytosol] + Water [cytosol] → ADP [cytosol] + L-arabinose [cytosol] + proton [cytosol] + hydrogenphosphate [cytosol]. L-arabinose transport via ABC system (EC 3.6.3.17), encoded by ((CN08_RS11850 or CN08_RS11400 or CN08_RS13375) and (CN08_RS11855 or CN08_RS03545) and CN08_RS11860) or CN08_RS10370. MetaNetX MNXR774.
- L-arginine [extracellular space] + ATP [cytosol] + Water [cytosol] → ADP [cytosol] + L-arginine [cytosol] + proton [cytosol] + hydrogenphosphate [cytosol]. L-arginine transport via ABC system (EC 3.6.3.21), encoded by 886289.3.433_30.peg or 886289.3.785_30.peg. MetaNetX MNXR785.
- L-arginine [extracellular space] + Ornithine [cytosol] ⇌ L-arginine [cytosol] + Ornithine [extracellular space]. Y+Lat2 Utilized Transport, encoded by 886289.3.2103.peg. MetaNetX MNXR30738.
- L-arginine [extracellular space] + proton [extracellular space] → L-arginine [cytosol] + proton [cytosol]. L arginine transport in via proton symport, no gene assigned. MetaNetX MNXR786.
- L-asparagine [extracellular space] + proton [extracellular space] ⇌ L-asparagine [cytosol] + proton [cytosol]. L-asparagine reversible transport via proton symport, no gene assigned. MetaNetX MNXR849.
- L-aspartate [extracellular space] + proton [extracellular space] ⇌ L-aspartate [cytosol] + proton [cytosol]. L-aspartate reversible transport via proton symport, no gene assigned. MetaNetX MNXR873.
- calcium(2+) [extracellular space] + proton [cytosol] → calcium(2+) [cytosol] + proton [extracellular space]. Calcium transport via proton antiport, irreversible, no gene assigned. MetaNetX MNXR1036.
- ATP [cytosol] + Cadmium [cytosol] + Water [cytosol] → ADP [cytosol] + Cadmium [extracellular space] + proton [cytosol] + hydrogenphosphate [cytosol]. cadmium transport out via ABC system (EC 3.6.3.3, 3.6.3.46), encoded by CN08_RS13045 or CN08_RS06395. MetaNetX MNXR19981.
- Cadmium [cytosol] + proton [extracellular space] + potassium [extracellular space] ⇌ Cadmium [extracellular space] + proton [cytosol] + potassium [cytosol]. cadmium transport out via antiport, reversible, encoded by CN08_RS11660. MetaNetX MNXR79902.
- potassium [extracellular space] ⇌ potassium [cytosol]. potassium transport via uniport reversible (facilitated diffusion), no gene assigned. MetaNetX MNXR3189.
- proton [extracellular space] + potassium [cytosol] → proton [cytosol] + potassium [extracellular space]. potassium proton antiporter irreversible, encoded by (CN08_RS05335 or CN08_RS03490) or (CN08_RS05340 or CN08_RS03495).
- proton [extracellular space] + potassium [extracellular space] + Zinc [cytosol] ⇌ proton [cytosol] + potassium [cytosol] + Zinc [extracellular space]. Zinc transport out via antiport, encoded by CN08_RS11660. MetaNetX MNXR27629.
- ATP [cytosol] + Water [cytosol] + Zinc [extracellular space] → ADP [cytosol] + proton [cytosol] + hydrogenphosphate [cytosol] + Zinc [cytosol]. zinc transport via ABC system (EC 3.6.3.5), encoded by CN08_RS13405 and unknown gene and CN08_RS13410. MetaNetX MNXR5385.
- cellobiose [extracellular space] + Phosphoenolpyruvate [cytosol] → 6-Phospho-beta-D-glucosyl-(1,4)-D-glucose [cytosol] + Pyruvate [cytosol]. cellobiose transport via PEPPyr PTS, encoded by ((CN08_RS04235 or CN08_RS12575 or CN08_RS04490) and (CN08_RS12565 or CN08_RS04500 or CN08_RS04245 or CN08_RS05310)) or (CN08_RS12570 or CN08_RS04480 or CN08_RS04240). MetaNetX MNXR66727.
- ATP [cytosol] + L-cysteinylglycine [extracellular space] + Water [cytosol] → ADP [cytosol] + L-cysteinylglycine [cytosol] + proton [cytosol] + hydrogenphosphate [cytosol]. L-cysteinylglycine transport via ABC system, encoded by CN08_RS11810 or CN08_RS11820 or CN08_RS11815 or (CN08_RS04770 or CN08_RS10110 or CN08_RS14105 or CN08_RS07005 or CN08_RS11830). MetaNetX MNXR1130.
- Carbon dioxide [extracellular space] ⇌ Carbon dioxide [cytosol]. CO2 Transporter via Diffusion, no gene assigned. MetaNetX MNXR96810.
- Co2+ [cytosol] ⇌ Co2+ [extracellular space]. cobalt transport in/out via permease (no H+), encoded by CN08_RS11245 or CN08_RS03935. MetaNetX MNXR82021.
- ATP [cytosol] + L-cysteine [extracellular space] + Water [cytosol] → ADP [cytosol] + L-cysteine [cytosol] + proton [cytosol] + hydrogenphosphate [cytosol]. L-cysteine transport via ABC system (EC 3.6.3.21), encoded by 886289.3.133_19.peg or 886289.3.1406_20.peg or 886289.3.590_19.peg. MetaNetX MNXR1366.
- meso-2,6-Diaminoheptanedioate [extracellular space] + ATP [cytosol] + Water [cytosol] → meso-2,6-Diaminoheptanedioate [cytosol] + ADP [cytosol] + proton [cytosol] + hydrogenphosphate [cytosol]. M-diaminopimelic acid ABC transport, no gene assigned. MetaNetX MNXR1433.
- ATP [cytosol] + Gemcitabine [extracellular space] + Water [cytosol] → ADP [cytosol] + Gemcitabine [cytosol] + proton [cytosol] + hydrogenphosphate [cytosol]. Gemcitabine (2,2-difluorodeoxycytidine) Purine nucleoside ABC transporter, encoded by 886289.3.807_22.peg or 886289.3.808_23.peg or 886289.3.809_24.peg or 886289.3.810_25.peg.
- 2,2-Difluorodeoxyuridine [cytosol] → 2,2-Difluorodeoxyuridine [extracellular space]. 2,2-Difluorodeoxyuridine export, encoded by 886289.3.807_22.peg or 886289.3.808_23.peg or 886289.3.809_24.peg or 886289.3.810_25.peg.
- Ethanol [extracellular space] + proton [extracellular space] ⇌ Ethanol [cytosol] + proton [cytosol]. ethanol reversible transport via proton symport, no gene assigned.
- ATP [cytosol] + Fe2+ [extracellular space] + Water [cytosol] → ADP [cytosol] + Fe2+ [cytosol] + proton [cytosol] + hydrogenphosphate [cytosol]. iron (II) transport via ABC system, no gene assigned. MetaNetX MNXR2211.
- ATP [cytosol] + Fe3+ [extracellular space] + Water [cytosol] → ADP [cytosol] + Fe3+ [cytosol] + proton [cytosol] + hydrogenphosphate [cytosol]. iron (III) transport via ABC system (EC 3.6.3.30), no gene assigned. MetaNetX MNXR2227.
- ATP [cytosol] + Folate [cytosol] + Water [cytosol] → ADP [cytosol] + Folate [extracellular space] + proton [cytosol] + hydrogenphosphate [cytosol]. Folate Transport by ABCa11, encoded by 886289.3.2173_27.peg.
- Formate [extracellular space] ⇌ Formate [cytosol]. formate transport via diffusion, no gene assigned.
- D-Fructose [extracellular space] + Phosphoenolpyruvate [cytosol] → D-Fructose 1-phosphate [cytosol] + Pyruvate [cytosol]. D-fructose transport via PEP:Pyr PTS, encoded by (CN08_RS07115 or CN08_RS10555) and (CN08_RS07115 or CN08_RS10555) and (CN08_RS10555 or CN08_RS07115) and CN08_RS08495 and unknown gene. MetaNetX MNXR82881.
- D-Fructose [extracellular space] ⇌ D-Fructose [cytosol]. Transport of D-Fructose via Uniport, no gene assigned. MetaNetX MNXR99663.
- galactitol [extracellular space] + Phosphoenolpyruvate [cytosol] → Galactitol 1-phosphate [cytosol] + Pyruvate [cytosol]. Galactitol transport via PEP:Pyr PTS, encoded by unknown gene and CN08_RS08495 and unknown genes. MetaNetX MNXR2532.
- ATP [cytosol] + D-Galactose [extracellular space] + Water [cytosol] → ADP [cytosol] + D-Galactose [cytosol] + proton [cytosol] + hydrogenphosphate [cytosol]. D-galactose transport via ABC system (EC 3.6.3.17), no gene assigned. MetaNetX MNXR50923.
- D-Glucosamine [extracellular space] + Phosphoenolpyruvate [cytosol] → D-Glucosamine 6-phosphate [cytosol] + Pyruvate [cytosol]. D-glucosamine transport via PEP:Pyr PTS, encoded by CN08_RS08495 and unknown gene. MetaNetX MNXR2545.
- glycolaldehyde [extracellular space] ⇌ glycolaldehyde [cytosol]. Glycoaldehydye reversible transport, no gene assigned. MetaNetX MNXR2566.
- D-glucuronate [extracellular space] + proton [extracellular space] ⇌ D-glucuronate [cytosol] + proton [cytosol]. glucuronate transport in via proton symport, no gene assigned. MetaNetX MNXR2684.
- ATP [cytosol] + D-glucose [extracellular space] + Water [cytosol] → ADP [cytosol] + D-glucose [cytosol] + proton [cytosol] + hydrogenphosphate [cytosol]. D-glucose transport via ABC system (EC 3.6.3.17), encoded by (CN08_RS11860 and (CN08_RS11850 or CN08_RS11400 or CN08_RS13375) and (CN08_RS03545 or CN08_RS11855)) or CN08_RS10370. MetaNetX MNXR93922.
- D-glucose [extracellular space] + Phosphoenolpyruvate [cytosol] → D-Glucose 6-phosphate [cytosol] + Pyruvate [cytosol]. D-glucose transport via PEP:Pyr PTS, encoded by unknown genes and CN08_RS08495 and unknown gene) or (CN08_RS06540 and CN08_RS06540). MetaNetX MNXR93928.
- ATP [cytosol] + L-glutamine [extracellular space] + Water [cytosol] → ADP [cytosol] + L-glutamine [cytosol] + proton [cytosol] + hydrogenphosphate [cytosol]. L-glutamine transport via ABC system (EC 3.6.3.21), encoded by 886289.3.1193_24.peg. MetaNetX MNXR2704.
- L-glutamate [extracellular space] + proton [extracellular space] ⇌ L-glutamate [cytosol] + proton [cytosol]. L-glutamate transport via proton symport, reversible, no gene assigned. MetaNetX MNXR31615.
- ATP [cytosol] + Glycyl-L-asparagine [extracellular space] + Water [cytosol] → ADP [cytosol] + Glycyl-L-asparagine [cytosol] + proton [cytosol] + hydrogenphosphate [cytosol]. Glycyl-L-asparagine transport via ABC system, encoded by CN08_RS11810 or CN08_RS11820 or CN08_RS11815 or (CN08_RS14105 or CN08_RS07005 or CN08_RS11830 or CN08_RS04770 or CN08_RS10110). MetaNetX MNXR66738.
- ATP [cytosol] + Glycyl-L-aspartate [extracellular space] + Water [cytosol] → ADP [cytosol] + Glycyl-L-aspartate [cytosol] + proton [cytosol] + hydrogenphosphate [cytosol]. Glycyl-L-aspartate transport via ABC system, encoded by CN08_RS11810 or CN08_RS11820 or CN08_RS11815 or (CN08_RS04770 or CN08_RS10110 or CN08_RS14105 or CN08_RS07005 or CN08_RS11830). MetaNetX MNXR66732.
- ATP [cytosol] + glycine betaine [extracellular space] + Water [cytosol] → ADP [cytosol] + glycine betaine [cytosol] + proton [cytosol] + hydrogenphosphate [cytosol]. Glycine betaine transport via ABC system, encoded by CN08_RS11680 or CN08_RS11675. MetaNetX MNXR2744.
- ATP [cytosol] + Gly-Cys [extracellular space] + Water [cytosol] → ADP [cytosol] + Gly-Cys [cytosol] + proton [cytosol] + hydrogenphosphate [cytosol]. Gly-Cys ABC transporter, encoded by CN08_RS11810 or CN08_RS11820 or CN08_RS11815 or (CN08_RS04770 or CN08_RS10110 or CN08_RS14105 or CN08_RS11830 or CN08_RS07005). MetaNetX MNXR29608.
- Glycerol [cytosol] ⇌ Glycerol [extracellular space]. Glycerol Transport via Channel, encoded by CN08_RS13465. MetaNetX MNXR100343.
- ATP [cytosol] + Glycyl-L-glutamine [extracellular space] + Water [cytosol] → ADP [cytosol] + Glycyl-L-glutamine [cytosol] + proton [cytosol] + hydrogenphosphate [cytosol]. Glycyl-L-glutamine transport via ABC system, encoded by CN08_RS11810 or CN08_RS11820 or CN08_RS11815 or (CN08_RS10110 or CN08_RS04770 or CN08_RS07005 or CN08_RS11830 or CN08_RS14105). MetaNetX MNXR66739.
- ATP [cytosol] + Glycyl-L-glutamate [extracellular space] + Water [cytosol] → ADP [cytosol] + Glycyl-L-glutamate [cytosol] + proton [cytosol] + hydrogenphosphate [cytosol]. Glycyl-L-glutamate transport via ABC system, encoded by CN08_RS11810 or CN08_RS11820 or CN08_RS11815 or (CN08_RS10110 or CN08_RS04770 or CN08_RS11830 or CN08_RS07005 or CN08_RS14105). MetaNetX MNXR66729.
- Glycylleucine [extracellular space] + proton [extracellular space] → Glycylleucine [cytosol] + proton [cytosol]. Transport of Glycylleucine by the Apical Pept1 Amino Acid Transporters, encoded by CN08_RS11810 or CN08_RS11820 or CN08_RS11815 or (CN08_RS10110 or CN08_RS04770 or CN08_RS11830 or CN08_RS07005 or CN08_RS14105). MetaNetX MNXR100350.
- ATP [cytosol] + Glycyl-L-methionine [extracellular space] + Water [cytosol] → ADP [cytosol] + Glycyl-L-methionine [cytosol] + proton [cytosol] + hydrogenphosphate [cytosol]. Glycyl-L-methionine transport via ABC system, encoded by CN08_RS11810 or CN08_RS11820 or CN08_RS11815 or (CN08_RS04770 or CN08_RS10110 or CN08_RS14105 or CN08_RS07005 or CN08_RS11830). MetaNetX MNXR66730.
- ATP [cytosol] + Glycylphenylalanine [extracellular space] + Water [cytosol] → ADP [cytosol] + Glycylphenylalanine [cytosol] + proton [cytosol] + hydrogenphosphate [cytosol]. Glycyl-L-phenylalanine transport via ABC system, encoded by CN08_RS11810 or CN08_RS11820 or CN08_RS11815 or (CN08_RS04770 or CN08_RS10110 or CN08_RS14105 or CN08_RS11830 or CN08_RS07005). MetaNetX MNXR29610.
- ATP [cytosol] + Glycylproline [extracellular space] + Water [cytosol] → ADP [cytosol] + Glycylproline [cytosol] + proton [cytosol] + hydrogenphosphate [cytosol]. Glycyl-L-proline transport via ABC system, encoded by CN08_RS11810 or CN08_RS11820 or CN08_RS11815 or (CN08_RS10110 or CN08_RS04770 or CN08_RS07005 or CN08_RS11830 or CN08_RS14105). MetaNetX MNXR27780.
- ATP [cytosol] + Glycyl-L-tyrosine [extracellular space] + Water [cytosol] → ADP [cytosol] + Glycyl-L-tyrosine [cytosol] + proton [cytosol] + hydrogenphosphate [cytosol]. Glycyl-L-tyrosine transport via ABC system, encoded by CN08_RS11810 or CN08_RS11820 or CN08_RS11815 or (CN08_RS14105 or CN08_RS07005 or CN08_RS11830 or CN08_RS04770 or CN08_RS10110). MetaNetX MNXR29611.
- Water [extracellular space] ⇌ Water [cytosol]. H2O Transport via Diffusion, no gene assigned. MetaNetX MNXR98641.
- ATP [cytosol] + Water [cytosol] + Protoheme [extracellular space] → ADP [cytosol] + proton [cytosol] + Protoheme [cytosol] + hydrogenphosphate [cytosol]. Heme transport via ABC system (EC 3.6.3.41), no gene assigned. MetaNetX MNXR76153.
- ATP [cytosol] + Water [cytosol] + Hg2+ [cytosol] → ADP [cytosol] + proton [cytosol] + Hg2+ [extracellular space] + hydrogenphosphate [cytosol]. Mercury (Hg+2) ABC transporter, encoded by CN08_RS13045 or CN08_RS06395. MetaNetX MNXR2956.
- proton [extracellular space] + L-histidine [extracellular space] ⇌ proton [cytosol] + L-histidine [cytosol]. L-histidine reversible transport via proton symport, no gene assigned. MetaNetX MNXR2972.
- 4-Amino-5-hydroxymethyl-2-methylpyrimidine [extracellular space] + ATP [cytosol] + Water [cytosol] → 4-Amino-5-hydroxymethyl-2-methylpyrimidine [cytosol] + ADP [cytosol] + proton [cytosol] + hydrogenphosphate [cytosol]. Hydroxymethylpyrimidine transport via ABC, encoded by 886289.3.680_26.peg or 886289.3.681_29.peg.
- ATP [cytosol] + Water [cytosol] + L-isoleucine [extracellular space] → ADP [cytosol] + proton [cytosol] + L-isoleucine [cytosol] + hydrogenphosphate [cytosol]. L-isoleucine transport via ABC system, encoded by 886289.3.710_22.peg or 886289.3.712_23.peg or 886289.3.713_26.peg or 886289.3.714_25.peg or 886289.3.715_24.peg. MetaNetX MNXR3094.
- L-isoleucine [extracellular space] ⇌ L-isoleucine [cytosol]. Transport of L-Isoleucine  via Diffusion, encoded by 886289.3.131_29.peg. MetaNetX MNXR100824.
- proton [extracellular space] + L-isoleucine [extracellular space] → proton [cytosol] + L-isoleucine [cytosol]. L isoleucine transport in via proton symport, encoded by CN08_RS05950.
- L-isoleucine [extracellular space] + Sodium [extracellular space] → L-isoleucine [cytosol] + Sodium [cytosol]. Transport of L-Isoleucine  via Sodium Symport, encoded by 886289.3.597_27.peg. MetaNetX MNXR100823.
- ATP [cytosol] + Water [cytosol] + Chicory inulin [extracellular space] → ADP [cytosol] + proton [cytosol] + Chicory inulin [cytosol] + hydrogenphosphate [cytosol]. Inulin import through ABC transport system, no gene assigned.
- Lactose [extracellular space] + Phosphoenolpyruvate [cytosol] → Lactose 6-phosphate [cytosol] + Pyruvate [cytosol]. Lactose transport via PEP:Pyr PTS (EC 2.8.3.1), encoded by (CN08_RS08530 or CN08_RS05330) or (CN08_RS08535 or CN08_RS05320) or (CN08_RS05330 or CN08_RS08530). MetaNetX MNXR3198.
- ATP [cytosol] + Water [cytosol] + L-leucine [extracellular space] → ADP [cytosol] + proton [cytosol] + L-leucine [cytosol] + hydrogenphosphate [cytosol]. L-leucine transport via ABC system, encoded by 886289.3.710_22.peg or 886289.3.712_23.peg or 886289.3.713_26.peg or 886289.3.714_25.peg or 886289.3.715_24.peg. MetaNetX MNXR3222.
- proton [extracellular space] + L-leucine [extracellular space] ⇌ proton [cytosol] + L-leucine [cytosol]. L-leucine reversible transport via proton symport, encoded by CN08_RS05950. MetaNetX MNXR3223.
- L-leucine [extracellular space] + Sodium [extracellular space] → L-leucine [cytosol] + Sodium [cytosol]. Transport of L-Leucine via Sodium Symport, encoded by 886289.3.597_27.peg. MetaNetX MNXR101056.
- proton [extracellular space] + L-lysine [extracellular space] ⇌ proton [cytosol] + L-lysine [cytosol]. L-lysine reversible transport via proton symport, encoded by 886289.3.432_23.peg. MetaNetX MNXR3355.
- proton [extracellular space] + L-lactate [extracellular space] ⇌ proton [cytosol] + L-lactate [cytosol]. L-Lactate Reversible Transport via Proton Symport, no gene assigned. MetaNetX MNXR101277.
- ATP [cytosol] + Water [cytosol] + Maltohexaose [extracellular space] → ADP [cytosol] + proton [cytosol] + Maltohexaose [cytosol] + hydrogenphosphate [cytosol]. maltohexaose transport via ABC system, encoded by CN08_RS13095 or CN08_RS13100 or CN08_RS13090. MetaNetX MNXR55687.
- ATP [cytosol] + Water [cytosol] + maltotriose [extracellular space] → ADP [cytosol] + proton [cytosol] + maltotriose [cytosol] + hydrogenphosphate [cytosol]. Maltotriose transport via ABC system (EC 3.6.3), encoded by CN08_RS13100 and CN08_RS13095 and CN08_RS13090 and unknown gene. MetaNetX MNXR55689.
- ATP [cytosol] + Water [cytosol] + Maltose [extracellular space] → ADP [cytosol] + proton [cytosol] + Maltose [cytosol] + hydrogenphosphate [cytosol]. maltose transport via ABC system (EC 3.6.3.19), encoded by ((CN08_RS11400 or CN08_RS11850 or CN08_RS13375) and (CN08_RS11855 or CN08_RS03545) and CN08_RS11860) or CN08_RS10370 or (CN08_RS13090 and CN08_RS13095 and CN08_RS13100). MetaNetX MNXR3403.
- Maltose [extracellular space] + Phosphoenolpyruvate [cytosol] → Maltose 6-phosphate [cytosol] + Pyruvate [cytosol]. maltose transport via PEP:Pyr PTS, encoded by CN08_RS06540 and CN08_RS06540 and unknown gene and CN08_RS08495. MetaNetX MNXR3404.
- ATP [cytosol] + Water [cytosol] + mannotriose (beta-1,4) [extracellular space] → ADP [cytosol] + proton [cytosol] + mannotriose (beta-1,4) [cytosol] + hydrogenphosphate [cytosol]. mannotriose transport via ABC transporter, no gene assigned.
- D-Mannose [extracellular space] + Phosphoenolpyruvate [cytosol] → D-Mannose 6-phosphate [cytosol] + Pyruvate [cytosol]. D-mannose transport via PEP:Pyr PTS, encoded by CN08_RS04395 or (CN08_RS04405 and unknown gene and CN08_RS08495 and CN08_RS04405 and CN08_RS04400). MetaNetX MNXR3429.
- ATP [cytosol] + Water [cytosol] + L-methionyl-L-alanine [extracellular space] → ADP [cytosol] + proton [cytosol] + L-methionyl-L-alanine [cytosol] + hydrogenphosphate [cytosol]. L-methionyl-L-alanine transport via ABC system, encoded by CN08_RS11810 or CN08_RS11820 or CN08_RS11815 or (CN08_RS14105 or CN08_RS07005 or CN08_RS11830 or CN08_RS04770 or CN08_RS10110). MetaNetX MNXR79907.
- ATP [cytosol] + Water [cytosol] + D-Methionine [extracellular space] → ADP [cytosol] + proton [cytosol] + D-Methionine [cytosol] + hydrogenphosphate [cytosol]. D-methionine transport via ABC system, encoded by CN08_RS03795 and CN08_RS03810 and unknown gene. MetaNetX MNXR3489.
- ATP [cytosol] + Water [cytosol] + L-Methionine Sulfoxide [extracellular space] → ADP [cytosol] + proton [cytosol] + L-Methionine Sulfoxide [cytosol] + hydrogenphosphate [cytosol]. L-methionine S-oxide transport via ABC system, encoded by CN08_RS03795 and CN08_RS03810 and unknown gene. MetaNetX MNXR3496.
- ATP [cytosol] + Water [cytosol] + L-methionine-R-sulfoxide [extracellular space] → ADP [cytosol] + proton [cytosol] + L-methionine-R-sulfoxide [cytosol] + hydrogenphosphate [cytosol]. L-methionine R-oxide transport via ABC system, encoded by CN08_RS03795 and CN08_RS03810 and unknown gene. MetaNetX MNXR27805.
- ATP [cytosol] + Water [cytosol] + L-methionine [extracellular space] → ADP [cytosol] + proton [cytosol] + L-methionine [cytosol] + hydrogenphosphate [cytosol]. L-methionine transport via ABC system, encoded by 886289.3.134_25.peg or 886289.3.136_23.peg or 886289.3.137_24.peg or 886289.3.1888_23.peg or 886289.3.467_26.peg or 886289.3.469_27.peg or 886289.3.470_28.peg or 886289.3.657_23.peg. MetaNetX MNXR3503.
- Menaquinone 7 [extracellular space] → Menaquinone 7 [cytosol]. Menaquinone secretion (menaquinone 7), no gene assigned. MetaNetX MNXR80882.
- D-Mannitol [extracellular space] + Phosphoenolpyruvate [cytosol] → D-Mannitol 1-phosphate [cytosol] + Pyruvate [cytosol]. mannitol transport via PEP:Pyr PTS, encoded by CN08_RS04935 and CN08_RS04925 and unknown gene and CN08_RS08495 and CN08_RS04925. MetaNetX MNXR38088.
- ATP [cytosol] + Water [cytosol] + Mn2+ [extracellular space] → ADP [cytosol] + proton [cytosol] + Mn2+ [cytosol] + hydrogenphosphate [cytosol]. manganese transport via ABC system (EC 3.6.3.35), encoded by CN08_RS10710 and CN08_RS10715 and CN08_RS10705 and unknown gene. MetaNetX MNXR19986.
- ATP [cytosol] + Water [cytosol] + Nicotinate [extracellular space] → ADP [cytosol] + proton [cytosol] + Nicotinate [cytosol] + hydrogenphosphate [cytosol]. Nicotinic acid transport in via ABC transporter, encoded by 886289.3.1185.peg.
- proton [extracellular space] + Sodium [cytosol] ⇌ proton [cytosol] + Sodium [extracellular space]. Sodium Proton Antiporter (H:Na Is 1:1), encoded by CN08_RS06080 or (CN08_RS06080 and unknown gene). MetaNetX MNXR101803.
- proton [cytosol] + Nicotinamide [cytosol] ⇌ proton [extracellular space] + Nicotinamide [extracellular space]. Nicotinamide transport by proton symport reversible, no gene assigned. MetaNetX MNXR29121.
- Ammonium [extracellular space] ⇌ Ammonium [cytosol]. Transport of Ammonium ion (EC 3.2.1.18), no gene assigned. MetaNetX MNXR82602.
- NMN [extracellular space] → NMN [cytosol]. NMN permease, encoded by 886289.3.1793_8.peg. MetaNetX MNXR3830.
- O2 [extracellular space] → O2 [cytosol]. O2 transport in via diffusion, no gene assigned.
- ATP [cytosol] + Water [cytosol] + Lead [cytosol] → ADP [cytosol] + proton [cytosol] + Lead [extracellular space] + hydrogenphosphate [cytosol]. Lead (Pb+2) ABC transporter, encoded by CN08_RS13045 or CN08_RS06395. MetaNetX MNXR94339.
- ATP [cytosol] + Water [cytosol] + hydrogenphosphate [extracellular space] → ADP [cytosol] + proton [cytosol] + 2 hydrogenphosphate [cytosol]. phosphate transport via ABC system (EC 3.6.3.27), encoded by unknown gene and (CN08_RS09515 or CN08_RS12970) and (CN08_RS09500 or CN08_RS09505 or CN08_RS12980) and CN08_RS09510. MetaNetX MNXR4293.
- 3 Sodium [extracellular space] + hydrogenphosphate [extracellular space] → 3 Sodium [cytosol] + hydrogenphosphate [cytosol]. PIt7ir, encoded by CN08_RS05405.
- ATP [cytosol] + Water [cytosol] + (R)-Pantothenate [extracellular space] → ADP [cytosol] + proton [cytosol] + hydrogenphosphate [cytosol] + (R)-Pantothenate [cytosol]. Pantothenate transport via ECF transporter, no gene assigned.
- ATP [cytosol] + Water [cytosol] + L-proline [extracellular space] → ADP [cytosol] + proton [cytosol] + hydrogenphosphate [cytosol] + L-proline [cytosol]. L-proline transport via ABC system, encoded by CN08_RS11680 or CN08_RS11675. MetaNetX MNXR4453.
- ATP [cytosol] + Water [cytosol] + Putrescine [extracellular space] → ADP [cytosol] + proton [cytosol] + hydrogenphosphate [cytosol] + Putrescine [cytosol]. Putrescine-ABC transport (EC 3.6.3.31), encoded by unknown genes and CN08_RS09455 and CN08_RS09465 and unknown gene and CN08_RS09460 and CN08_RS09450. MetaNetX MNXR29076.
- ATP [cytosol] + Water [cytosol] + Pyridoxine [extracellular space] → ADP [cytosol] + proton [cytosol] + hydrogenphosphate [cytosol] + Pyridoxine [cytosol]. Pyridoxine transport via ECF transporter, encoded by 886289.3.1542_18.peg.
- ATP [cytosol] + Water [cytosol] + Raffinose [extracellular space] → ADP [cytosol] + proton [cytosol] + hydrogenphosphate [cytosol] + Raffinose [cytosol]. raffinose transport via ABC system (import), no gene assigned.
- proton [extracellular space] + Riboflavin [extracellular space] ⇌ proton [cytosol] + Riboflavin [cytosol]. riboflavin transport in via proton symport reversible, encoded by CN08_RS05375. MetaNetX MNXR4624.
- Phosphoenolpyruvate [cytosol] + Salicin [extracellular space] → Pyruvate [cytosol] + Salicin 6-phosphate [cytosol]. salicin transport via PEP:Pyr PTS, encoded by CN08_RS08495 and unknown gene and CN08_RS05735 and CN08_RS05735 and CN08_RS05735. MetaNetX MNXR55898.
- Phosphoenolpyruvate [cytosol] + D-glucitol [extracellular space] → Pyruvate [cytosol] + D-Sorbitol 6-phosphate [cytosol]. D sorbitol transport via PEPPyr PTS, encoded by unknown genes and CN08_RS08495 and unknown gene. MetaNetX MNXR4785.
- proton [extracellular space] + sulfate [extracellular space] ⇌ proton [cytosol] + sulfate [cytosol]. sulfate transport in via proton symport, no gene assigned. MetaNetX MNXR4870.
- ATP [cytosol] + Water [cytosol] + Spermidine [extracellular space] → ADP [cytosol] + proton [cytosol] + hydrogenphosphate [cytosol] + Spermidine [cytosol]. spermidine transport via ABC system (EC 3.6.3.31), encoded by CN08_RS09465 and unknown gene and CN08_RS09460 and CN08_RS09450 and unknown gene and CN08_RS09455 and unknown gene. MetaNetX MNXR29075.
- Succinate [cytosol] ⇌ Succinate [extracellular space]. Succinate transport via diffusion, no gene assigned.
- Phosphoenolpyruvate [cytosol] + Sucrose [extracellular space] → Pyruvate [cytosol] + Sucrose 6-phosphate [cytosol]. sucrose transport via PEP:Pyr PTS (EC 2.7.1.69), encoded by CN08_RS11100 and CN08_RS11100 and CN08_RS08495 and unknown gene. MetaNetX MNXR4963.
- ATP [cytosol] + Water [cytosol] + Thiamin [extracellular space] → ADP [cytosol] + proton [cytosol] + hydrogenphosphate [cytosol] + Thiamin [cytosol]. thiamine transport via ABC system, encoded by 886289.3.2153_25.peg or 886289.3.2154_43.peg or 886289.3.2155_44.peg. MetaNetX MNXR5051.
- proton [extracellular space] + L-threonine [extracellular space] ⇌ proton [cytosol] + L-threonine [cytosol]. L-threonine reversible transport via proton symport, no gene assigned. MetaNetX MNXR5067.
- proton [extracellular space] + Trimethylamine N-oxide [extracellular space] ⇌ proton [cytosol] + Trimethylamine N-oxide [cytosol]. Trimethylamine N-oxide transport via proton symport, reversible, no gene assigned.
- proton [extracellular space] + trimethylamine [extracellular space] ⇌ proton [cytosol] + trimethylamine [cytosol]. Trimethylamine transport via proton symport, reversible, no gene assigned.
- Phosphoenolpyruvate [cytosol] + Trehalose [extracellular space] → Pyruvate [cytosol] + alpha,alpha-Trehalose 6-phosphate [cytosol]. trehalose transport via PEP:Pyr PTS (EC 2.7.1.69), encoded by CN08_RS08495 and unknown gene and CN08_RS11790 and CN08_RS11790. MetaNetX MNXR5126.
- proton [extracellular space] + uracil [extracellular space] → proton [cytosol] + uracil [cytosol]. uracil transport in via proton symport, encoded by CN08_RS09015.
- ATP [cytosol] + Water [cytosol] + L-valine [extracellular space] → ADP [cytosol] + proton [cytosol] + hydrogenphosphate [cytosol] + L-valine [cytosol]. L-valine transport via ABC system, encoded by 886289.3.710_22.peg or 886289.3.712_23.peg or 886289.3.713_26.peg or 886289.3.714_25.peg or 886289.3.715_24.peg. MetaNetX MNXR5322.
- L-valine [extracellular space] ⇌ L-valine [cytosol]. L-Valine Transport via Diffusion (Extracellular to Cytosol), encoded by 886289.3.131_29.peg. MetaNetX MNXR105190.
- proton [extracellular space] + L-valine [extracellular space] → proton [cytosol] + L-valine [cytosol]. L valine transport in via proton symport, encoded by CN08_RS05950.
- Sodium [extracellular space] + L-valine [extracellular space] → Sodium [cytosol] + L-valine [cytosol]. L-Valine Transport in via Sodium Symport, encoded by 886289.3.597_27.peg. MetaNetX MNXR105189.
- proton [extracellular space] + Xanthine [extracellular space] → proton [cytosol] + Xanthine [cytosol]. xanthine transport in via proton symport, encoded by 886289.3.1781.peg.
- ATP [cytosol] + Water [cytosol] + aldehydo-D-xylose [extracellular space] → ADP [cytosol] + proton [cytosol] + hydrogenphosphate [cytosol] + aldehydo-D-xylose [cytosol]. D-xylose transport via ABC system, no gene assigned. MetaNetX MNXR79874.
- formaldehyde [extracellular space] ⇌ formaldehyde [cytosol]. Free Diffusion, no gene assigned. MetaNetX MNXR99238.
- Chloride [extracellular space] ⇌ Chloride [cytosol]. Major Facilitator(MFS) TCDB:2.A.1.14.6, no gene assigned. MetaNetX MNXR1218.
- 7-Aminoclonazepam [extracellular space] ⇌ 7-Aminoclonazepam [cytosol]. 7-Aminoclonazepam transport, reversible, hypothetical reaction, no gene assigned.
- 7-Amino Nitrozepam [extracellular space] ⇌ 7-Amino Nitrozepam [cytosol]. 7-Amino Nitrozepam transport, reversible, hypothetical reaction, no gene assigned.
- Chloramphenicol [extracellular space] ⇌ Chloramphenicol [cytosol]. Chloramphenicol transport, reversible, hypothetical reaction, no gene assigned.
- Clonazepam [extracellular space] ⇌ Clonazepam [cytosol]. Clonazepam transport, reversible, hypothetical reaction, no gene assigned.
- Nitrosochloramphenicol [extracellular space] ⇌ Nitrosochloramphenicol [cytosol]. Nitrosochloramphenicol transport, reversible, hypothetical reaction, no gene assigned.
- Nitrazepam, Benzalin, Neozepam [extracellular space] ⇌ Nitrazepam, Benzalin, Neozepam [cytosol]. Nitrazepam transport, reversible, hypothetical reaction, no gene assigned.
- ATP [cytosol] + Cu2+ [extracellular space] + Water [cytosol] → ADP [cytosol] + Cu2+ [cytosol] + proton [cytosol] + hydrogenphosphate [cytosol]. Copper transport via ABC system (EC 3.6.3.4), encoded by CN08_RS06395 or CN08_RS13045. MetaNetX MNXR19990.
- ATP [cytosol] + Cu2+ [cytosol] + Water [cytosol] → ADP [cytosol] + Cu2+ [extracellular space] + proton [cytosol] + hydrogenphosphate [cytosol]. Copper export via ATPase (EC 3.6.3, 3.6.3.4), encoded by CN08_RS06395 or CN08_RS13045. MetaNetX MNXR19990.
- ATP [cytosol] + Water [cytosol] + magnesium [extracellular space] → ADP [cytosol] + proton [cytosol] + magnesium [cytosol] + hydrogenphosphate [cytosol]. magnesium transport via ABC system (EC 3.6.3.2), no gene assigned. MetaNetX MNXR3513.
- magnesium [cytosol] ⇌ magnesium [extracellular space]. magnesium transport in/out via permease (no H+), encoded by CN08_RS11245 or CN08_RS03935. MetaNetX MNXR3516.

Genes: CN08_RS10885, CN08_RS08495, CN08_RS11810, CN08_RS11820, CN08_RS11815, CN08_RS07005, CN08_RS11830, CN08_RS14105, CN08_RS10110, CN08_RS04770, CN08_RS05735, CN08_RS11850, CN08_RS11400, CN08_RS13375, CN08_RS11855, CN08_RS03545, CN08_RS11860, CN08_RS10370, 886289.3.433_30.peg, 886289.3.785_30.peg, CN08_RS13045, CN08_RS06395, CN08_RS11660, CN08_RS04235, CN08_RS12575, CN08_RS04490, CN08_RS12565, CN08_RS04500, CN08_RS04245, CN08_RS05310, CN08_RS12570, CN08_RS04480, CN08_RS04240, CN08_RS11245, CN08_RS03935, 886289.3.133_19.peg, 886289.3.1406_20.peg, 886289.3.590_19.peg, 886289.3.807_22.peg, 886289.3.808_23.peg, 886289.3.809_24.peg, 886289.3.810_25.peg, 886289.3.2173_27.peg, CN08_RS07115, CN08_RS10555, CN08_RS06540, 886289.3.1193_24.peg, CN08_RS11680, CN08_RS11675, CN08_RS13465, 886289.3.680_26.peg, 886289.3.681_29.peg, 886289.3.710_22.peg, 886289.3.712_23.peg, 886289.3.713_26.peg, 886289.3.714_25.peg, 886289.3.715_24.peg, CN08_RS05950, 886289.3.597_27.peg, 886289.3.131_29.peg, CN08_RS05335, CN08_RS03490, CN08_RS05340, CN08_RS03495, CN08_RS08530, CN08_RS05330, CN08_RS08535, CN08_RS05320, 886289.3.432_23.peg, CN08_RS13095, CN08_RS13100, CN08_RS13090, CN08_RS04395, CN08_RS04405, CN08_RS04400, CN08_RS03795, CN08_RS03810, 886289.3.134_25.peg, 886289.3.136_23.peg, 886289.3.137_24.peg, 886289.3.1888_23.peg, 886289.3.467_26.peg, 886289.3.469_27.peg, 886289.3.470_28.peg, 886289.3.657_23.peg, CN08_RS04935, CN08_RS04925, CN08_RS10710, CN08_RS10715, CN08_RS10705, 886289.3.1185.peg, CN08_RS06080, 886289.3.1793_8.peg, CN08_RS09515, CN08_RS12970, CN08_RS09500, CN08_RS09505, CN08_RS12980, CN08_RS09510, CN08_RS05405, CN08_RS09455, CN08_RS09465, CN08_RS09460, CN08_RS09450, 886289.3.1542_18.peg, CN08_RS05375, CN08_RS11100, 886289.3.2153_25.peg, 886289.3.2154_43.peg, 886289.3.2155_44.peg, CN08_RS11790, CN08_RS09015, 886289.3.1781.peg, CN08_RS13405, CN08_RS13410, 886289.3.2103.peg

Subsystem: Transport, extracellular